Cardiolipin Biosynthesis CL(a-13:0/a-13:0/i-15:0/i-15:0)[rac] (SMP0541654)

Organism: Bos taurus
Category: Metabolite Pathway / Metabolic
Propagated by homology from SMP0356327

Description
Cardiolipin (CL) is an important component of the inner mitochondrial membrane where it constitutes about 20% of the total lipid composition. It is essential for the optimal function of numerous enzymes that are involved in mitochondrial energy metabolism (Wikipedia). Cardiolipin biosynthesis occurs mainly in the mitochondria, but there also exists an alternative synthesis route for CDP-diacylglycerol that takes place in the endoplasmic reticulum. This second route may supplement this pathway. All membrane-localized enzymes are coloured dark green in the image. First, dihydroxyacetone phosphate (or glycerone phosphate) from glycolysis is used by the cytosolic enzyme glycerol-3-phosphate dehydrogenase [NAD(+)] to synthesize sn-glycerol 3-phosphate. Second, the mitochondrial outer membrane enzyme glycerol-3-phosphate acyltransferase esterifies an acyl-group to the sn-1 position of sn-glycerol 3-phosphate to form 1-acyl-sn-glycerol 3-phosphate (lysophosphatidic acid or LPA). Third, the enzyme 1-acyl-sn-glycerol-3-phosphate acyltransferase converts LPA into phosphatidic acid (PA or 1,2-diacyl-sn-glycerol 3-phosphate) by esterifying an acyl-group to the sn-2 position of the glycerol backbone. PA is then transferred to the inner mitochondrial membrane to continue cardiolipin synthesis. Fourth, magnesium-dependent phosphatidate cytidylyltransferase catalyzes the conversion of PA into CDP-diacylglycerol. Fifth, CDP-diacylglycerol--glycerol-3-phosphate 3-phosphatidyltransferase synthesizes phosphatidylglycerophosphate (PGP). Sixth, phosphatidylglycerophosphatase and protein-tyrosine phosphatase dephosphorylates PGP to form phosphatidylglycerol (PG). Last, cardiolipin synthase catalyzes the synthesis of cardiolipin by transferring a phosphatidyl group from a second CDP-diacylglycerol to PG. It requires a divalent metal cation cofactor.

Proteins
Glycerol-3-phosphate dehydrogenase [NAD(+)], cytoplasmic (GPD1, Q5EA88); Glycerol-3-phosphate dehydrogenase [NAD(+)], cytoplasmic (GPD1, Q2HJE6); Phosphatidate cytidylyltransferase 2 (CDS2, A0JNC1); CDP-diacylglycerol--glycerol-3-phosphate 3-phosphatidyltransferase, mitochondrial (PGS1, Q2KJ28); Glycerol-3-phosphate acyltransferase; 1-Acyl-sn-glycerol-3-phosphate acyltransferase epsilon; Phosphatidylglycerophosphatase and protein-tyrosine phosphatase 1; Cardiolipin synthase

Genes in the diagram
GPAM, AGPAT4, PTPMT1, CRLS1

Metabolites
Anteisotridecanoyl-CoA; CDP-DG(a-13:0/a-13:0); CDP-DG(i-15:0/i-15:0); Coenzyme A; Cytidine monophosphate; Cytidine triphosphate; Dihydroxyacetone phosphate; Glycerol 3-phosphate; Hydrogen Ion; LysoPA(a-13:0/0:0); NAD; NADH; PA(a-13:0/a-13:0); PG(16:0/16:0); PGP(a-13:0/a-13:0); Phosphate; Pyrophosphate; Water

Reactions among these elements
1. Dihydroxyacetone phosphate + NADH => Glycerol 3-phosphate + NAD; enzyme: Glycerol-3-phosphate dehydrogenase [NAD(+)], cytoplasmic (GPD1)
2. Anteisotridecanoyl-CoA + Glycerol 3-phosphate => Coenzyme A + LysoPA(a-13:0/0:0); enzyme: Glycerol-3-phosphate acyltransferase
3. LysoPA(a-13:0/0:0) + Anteisotridecanoyl-CoA => PA(a-13:0/a-13:0) + Coenzyme A; enzyme: 1-Acyl-sn-glycerol-3-phosphate acyltransferase epsilon
4. Cytidine triphosphate + PA(a-13:0/a-13:0) => Pyrophosphate + CDP-DG(a-13:0/a-13:0); enzyme: Phosphatidate cytidylyltransferase 2
5. CDP-DG(a-13:0/a-13:0) + Glycerol 3-phosphate => PGP(a-13:0/a-13:0) + Cytidine monophosphate; enzyme: CDP-diacylglycerol--glycerol-3-phosphate 3-phosphatidyltransferase, mitochondrial

References
PMID 16305752, PMID 16276094, PMID 19393038